Urea cycle in Proteus mirabilis ATCC 29906
Subsystem of AGORA2 Proteus mirabilis ATCC 29906, a genome-scale metabolic model of Proteus mirabilis ATCC 29906, version 2.01. It holds 7 reactions and 10 genes.
Reactions are grouped by the subsystem they have in other AGORA2 strains.

1. N-acetylglutamate synthase, EC 2.3.1.1
   Acetyl-CoA + L-glutamate -> N-acetyl-L-glutamate(2-) + CoA + H+  (cytoplasm)
   Genes: 525369.4.1225_1.peg or 525369.4.2232_1.peg
   MetaNetX MNXR30582

2. Acetylornithine deacetylase, reversible, EC 3.5.1.14, 3.5.1.16
   N(2)-acetyl-L-ornithine + H2O <-> Acetate + Ornithine  (cytoplasm)
   Genes: 525369.4.3359_8.peg
   MetaNetX MNXR30607

3. L Citrulline N5 carbamoyldihydrolase
   L-citrulline + H2O + 2 H+ <-> CO2 + Ammonium + Ornithine  (cytoplasm)
   Genes: g.2021.peg.580
   MetaNetX MNXR93673

4. ornithine carbamoyltransferase, EC 2.1.3.3
   Carbamoyl phosphate + Ornithine <-> L-citrulline + H+ + phosphate  (cytoplasm)
   Genes: 525369.4.2796_21.peg
   MetaNetX MNXR51003

5. Ornithine Decarboxylase, EC 4.1.1.17
   H+ + Ornithine -> CO2 + Putrescine  (cytoplasm)
   Genes: g.2021.peg.1251 or g.2021.peg.680 or g.2021.peg.321 or g.2021.peg.647
   Rhea 22967; KEGG R00670; MetaNetX MNXR102209

6. N-acetyl-g-glutamyl-phosphate reductase, EC 1.2.1.38
   2-acetamido-5-oxopentanoate + NADP+ + phosphate <-> N-acetyl-L-gamma-glutamyl phosphate(3-) + H+ + NADPH  (cytoplasm)
   Genes: 525369.4.2965_5.peg
   MetaNetX MNXR571

7. L-Glutamate 5-Semialdehyde Dehydratase (Spontaneous)
   L-Glutamate 5-semialdehyde -> 1-Pyrroline-5-carboxylate + H2O + H+  (cytoplasm)
   Rhea 28237; KEGG R03314; MetaNetX MNXR99897

Genes: 525369.4.1225_1.peg, 525369.4.2232_1.peg, 525369.4.3359_8.peg, 525369.4.2965_5.peg, g.2021.peg.580, 525369.4.2796_21.peg, g.2021.peg.1251, g.2021.peg.680, g.2021.peg.321, g.2021.peg.647